Pathway: Sphingolipid metabolism - Streptomyces sp. PAMC 26508
KEGG pathway strp00600
Organism: Streptomyces sp. PAMC 26508 (Prokaryotes > Bacteria > Actinomycetota > Streptomyces)
Genes are placed on KEGG's reference pathway by orthology. The organism may not use every step.
Class: Metabolism > Lipid metabolism

Reactions:
* Sphingosine 1-phosphate => Ethanolamine phosphate. Sphingosine 1-phosphate <=> Ethanolamine phosphate + Hexadecenal (R06516, EC 4.1.2.27). Catalysed by sphinganine-1-phosphate aldolase: F750_2469.
* Sphinganine 1-phosphate => Ethanolamine phosphate. Sphinganine 1-phosphate <=> Ethanolamine phosphate + Hexadecanal (R02464, EC 4.1.2.27). Catalysed by sphinganine-1-phosphate aldolase: F750_2469.
* Digalactosylceramide => Galactosylceramide. Digalactosylceramide + H2O <=> Galactosylceramide + D-Galactose (R04019, EC 3.2.1.22). Catalysed by alpha-galactosidase: F750_6950.
* Glucosylceramide => N-Acylsphingosine. Glucosylceramide + H2O <=> D-Glucose + N-Acylsphingosine (R01498, EC 3.2.1.45). Catalysed by glucosylceramidase: F750_5023.
* Lactosylceramide => Glucosylceramide. Lactosylceramide + H2O <=> Glucosylceramide + D-Galactose (R03355, EC 3.2.1.23). Catalysed by beta-galactosidase: F750_6620.
* Gangliotriaosylceramide-II3 sulfate => Lactosylceramide sulfate. Gangliotriaosylceramide-II3 sulfate + H2O <=> Lactosylceramide sulfate + N-Acetyl-D-galactosamine (R12963, EC 3.2.1.52). Catalysed by hexosaminidase: F750_2773, F750_4412, F750_5784.
* GM4 => Galactosylceramide. Galactosylceramide + N-Acetylneuraminate <=> GM4 + H2O (R04018, EC 3.2.1.18). Catalysed by sialidase-1: F750_5720.
* Globoside => alpha-D-Galactosyl-(1->4)-beta-D-galactosyl-(1->4)-beta-D-glucosyl-(1<->1)-ceramide. alpha-D-Galactosyl-(1->4)-beta-D-galactosyl-(1->4)-beta-D-glucosyl-(1<->1)-ceramide + N-Acetyl-D-galactosamine <=> Globoside + H2O (R04184, EC 3.2.1.52). Catalysed by hexosaminidase: F750_2773, F750_4412, F750_5784.
* alpha-D-Galactosyl-(1->4)-beta-D-galactosyl-(1->4)-beta-D-glucosyl-(1<->1)-ceramide => Lactosylceramide. alpha-D-Galactosyl-(1->4)-beta-D-galactosyl-(1->4)-beta-D-glucosyl-(1<->1)-ceramide + H2O <=> D-Galactose + Lactosylceramide (R03618, EC 3.2.1.22). Catalysed by alpha-galactosidase: F750_6950.
* N-Acetyl-D-galactosaminyl-(N-acetylneuraminyl)-D-galactosyl-D-glucosylceramide => GM3. N-Acetyl-D-galactosaminyl-(N-acetylneuraminyl)-D-galactosyl-D-glucosylceramide + H2O <=> GM3 + N-Acetyl-D-galactosamine (R04586, EC 3.2.1.52). Catalysed by hexosaminidase: F750_2773, F750_4412, F750_5784.
* GM3 => Lactosylceramide. Lactosylceramide + N-Acetylneuraminate <=> GM3 + H2O (R03491, EC 3.2.1.18). Catalysed by sialidase-1: F750_5720.
* GA2 => Lactosylceramide. GA2 + H2O <=> Lactosylceramide + N-Acetyl-D-galactosamine (R03492, EC 3.2.1.52). Catalysed by hexosaminidase: F750_2773, F750_4412, F750_5784.
* D-Glucosylsphingosine => Sphingosine. D-Glucosylsphingosine + H2O <=> D-Glucose + Sphingosine (R13178, EC 3.2.1.45). Catalysed by glucosylceramidase: F750_5023.
